A KEGG organism pathway
Organism: Alysiella crassa (Prokaryotes > Bacteria > Betaproteobacteria > Alysiella) (part 2 of 5)
Derived from the reference map by orthology, which does not show that the pathway is active here.

[Reaction sequence 10]
5. Hydroxymethylbilane <=> Uroporphyrinogen III. Reaction R03165 (LVJ80_06085), as in step 6 of reaction sequence 6.
6. Uroporphyrinogen III <=> Precorrin 2. 2 S-Adenosyl-L-methionine + Uroporphyrinogen III <=> 2 S-Adenosyl-L-homocysteine + Precorrin 2 (R03194, EC 2.1.1.107). Catalysed by uroporphyrin-III C-methyltransferase / precorrin-2 dehydrogenase / sirohydrochlorin ferrochelatase: cysG (LVJ80_14415); uroporphyrin-III C-methyltransferase: LVJ80_06090.
7. Precorrin 2 <=> Sirohydrochlorin. Precorrin 2 + NAD+ <=> Sirohydrochlorin + NADH + H+ (R03947, EC 1.3.1.76). Catalysed by uroporphyrin-III C-methyltransferase / precorrin-2 dehydrogenase / sirohydrochlorin ferrochelatase: cysG.
8. Sirohydrochlorin <=> Siroheme. Siroheme + 2 H+ <=> Fe2+ + Sirohydrochlorin (R02864, EC 4.99.1.4). Catalysed by uroporphyrin-III C-methyltransferase / precorrin-2 dehydrogenase / sirohydrochlorin ferrochelatase: cysG.

[Reaction sequence 11]
1. GTP <=> Formamidopyrimidine nucleoside triphosphate. Reaction R00428 (folE2), as in step 1 of reaction sequence 2.
2. Formamidopyrimidine nucleoside triphosphate <=> 2,5-Diaminopyrimidine nucleoside triphosphate. Reaction R05046 (folE2), as in step 2 of reaction sequence 2.
3. 2,5-Diaminopyrimidine nucleoside triphosphate <=> 2,5-Diamino-6-(5'-triphosphoryl-3',4'-trihydroxy-2'-oxopentyl)-amino-4-oxopyrimidine. Reaction R05048 (folE2), as in step 3 of reaction sequence 2.
4. 2,5-Diamino-6-(5'-triphosphoryl-3',4'-trihydroxy-2'-oxopentyl)-amino-4-oxopyrimidine <=> 7,8-Dihydroneopterin 3'-triphosphate. Reaction R04639 (folE2), as in step 4 of reaction sequence 2.
5. 7,8-Dihydroneopterin 3'-triphosphate <=> 6-Carboxy-5,6,7,8-tetrahydropterin. 7,8-Dihydroneopterin 3'-triphosphate + H2O <=> 6-Carboxy-5,6,7,8-tetrahydropterin + Acetaldehyde + Triphosphate (R09959, EC 4.1.2.50). Catalysed by 6-pyruvoyltetrahydropterin/6-carboxytetrahydropterin synthase: queD (LVJ80_06120).
6. 6-Carboxy-5,6,7,8-tetrahydropterin <=> 7-Carboxy-7-carbaguanine. 6-Carboxy-5,6,7,8-tetrahydropterin <=> 7-Carboxy-7-carbaguanine + Ammonia (R10002, EC 4.3.99.3). Catalysed by 7-carboxy-7-deazaguanine synthase: LVJ80_06125.
7. 7-Carboxy-7-carbaguanine <=> 7-Cyano-7-carbaguanine. 2 ATP + Ammonia + 7-Carboxy-7-carbaguanine <=> 2 AMP + 2 Diphosphate + 7-Cyano-7-carbaguanine (R09978, EC 6.3.4.20). Catalysed by 7-cyano-7-deazaguanine synthase: queC (LVJ80_14785).
8. 7-Cyano-7-carbaguanine <=> 7-Aminomethyl-7-carbaguanine. 7-Aminomethyl-7-carbaguanine + 2 NADP+ <=> 7-Cyano-7-carbaguanine + 2 NADPH + 2 H+ (R07605, EC 1.7.1.13). Catalysed by 7-cyano-7-deazaguanine reductase: queF (LVJ80_04375).

[Reaction sequence 12]
1. Oxaloacetate + Propanoyl-CoA <=> 2-Methylcitrate. 2-Methylcitrate + CoA <=> Propanoyl-CoA + Oxaloacetate + H2O (R00931, EC 2.3.3.5). Catalysed by 2-methylcitrate synthase: prpC (LVJ80_03085).
2. 2-Methylcitrate <=> 2-Methyl-trans-aconitate. 2-Methylcitrate <=> 2-Methyl-trans-aconitate + H2O (R11263, EC 4.2.1.117). Catalysed by 2-methylcitrate dehydratase (2-methyl-trans-aconitate forming): acnD (LVJ80_03045).
3. 2-Methyl-trans-aconitate <=> (Z)-But-2-ene-1,2,3-tricarboxylate (R11264, EC 5.3.3.-). Catalysed by 2-methylaconitate isomerase: prpF (LVJ80_03610).
4. (Z)-But-2-ene-1,2,3-tricarboxylate <=> (2S,3R)-3-Hydroxybutane-1,2,3-tricarboxylate. (2S,3R)-3-Hydroxybutane-1,2,3-tricarboxylate <=> (Z)-But-2-ene-1,2,3-tricarboxylate + H2O (R04425, EC 4.2.1.99). Catalysed by aconitate hydratase 2 / 2-methylisocitrate dehydratase: acnB (LVJ80_09550).
5. (2S,3R)-3-Hydroxybutane-1,2,3-tricarboxylate <=> Succinate. (2S,3R)-3-Hydroxybutane-1,2,3-tricarboxylate <=> Pyruvate + Succinate (R00409, EC 4.1.3.30). Catalysed by methylisocitrate lyase: prpB (LVJ80_03095).
6. Succinate <=> Fumarate. Quinone + Succinate <=> Hydroquinone + Fumarate (R02164, EC 1.3.5.1). Catalysed by succinate dehydrogenase flavoprotein subunit: sdhA (LVJ80_07885); succinate dehydrogenase iron-sulfur subunit: LVJ80_07880; succinate dehydrogenase cytochrome b subunit: sdhC (LVJ80_07895); succinate dehydrogenase membrane anchor subunit: sdhD (LVJ80_07890).
7. Fumarate <=> (S)-Malate. (S)-Malate <=> Fumarate + H2O (R01082, EC 4.2.1.2). Catalysed by fumarate hydratase, class I: LVJ80_01055.
8. (S)-Malate <=> Oxaloacetate. (S)-Malate + Quinone <=> Oxaloacetate + Hydroquinone (R00361, EC 1.1.5.4). Catalysed by malate dehydrogenase (quinone): mqo (LVJ80_10940).

[Reaction sequence 13]
1. D-Fructose 6-phosphate <=> D-Glucosamine 6-phosphate. L-Glutamine + D-Fructose 6-phosphate <=> L-Glutamate + D-Glucosamine 6-phosphate (R00768, EC 2.6.1.16). Catalysed by glutamine---fructose-6-phosphate transaminase (isomerizing): glmS (LVJ80_02145).
2. D-Glucosamine 6-phosphate <=> alpha-D-Glucosamine 1-phosphate. alpha-D-Glucosamine 1-phosphate <=> D-Glucosamine 6-phosphate (R02060, EC 5.4.2.10). Catalysed by phosphoglucosamine mutase: glmM (LVJ80_08090).
3. alpha-D-Glucosamine 1-phosphate <=> N-Acetyl-alpha-D-glucosamine 1-phosphate. Acetyl-CoA + alpha-D-Glucosamine 1-phosphate <=> CoA + N-Acetyl-alpha-D-glucosamine 1-phosphate (R05332, EC 2.3.1.157). Catalysed by bifunctional UDP-N-acetylglucosamine pyrophosphorylase / glucosamine-1-phosphate N-acetyltransferase: glmU (LVJ80_02160).
4. N-Acetyl-alpha-D-glucosamine 1-phosphate <=> UDP-N-acetyl-alpha-D-glucosamine. UTP + N-Acetyl-alpha-D-glucosamine 1-phosphate <=> Diphosphate + UDP-N-acetyl-alpha-D-glucosamine (R00416, EC 2.7.7.23). Catalysed by bifunctional UDP-N-acetylglucosamine pyrophosphorylase / glucosamine-1-phosphate N-acetyltransferase: glmU.
5. UDP-N-acetyl-alpha-D-glucosamine <=> UDP-N-acetyl-3-(1-carboxyvinyl)-D-glucosamine. Phosphoenolpyruvate + UDP-N-acetyl-alpha-D-glucosamine <=> UDP-N-acetyl-3-(1-carboxyvinyl)-D-glucosamine + Orthophosphate (R00660, EC 2.5.1.7). Catalysed by UDP-N-acetylglucosamine 1-carboxyvinyltransferase: murA (LVJ80_13580).
6. UDP-N-acetyl-3-(1-carboxyvinyl)-D-glucosamine <=> UDP-N-acetylmuramate. UDP-N-acetylmuramate + NAD+ <=> UDP-N-acetyl-3-(1-carboxyvinyl)-D-glucosamine + NADH + H+ (R03191, EC 1.3.1.98). Catalysed by UDP-N-acetylmuramate dehydrogenase: murB (LVJ80_01150). Alternatively: UDP-N-acetylmuramate + NADP+ <=> UDP-N-acetyl-3-(1-carboxyvinyl)-D-glucosamine + NADPH + H+ (R03192, EC 1.3.1.98). Catalysed by UDP-N-acetylmuramate dehydrogenase: murB.

[Reaction sequence 14]
1. L-Glutamine <=> Carbamoyl phosphate. 2 ATP + L-Glutamine + HCO3- + H2O <=> 2 ADP + Orthophosphate + L-Glutamate + Carbamoyl phosphate (R00575, EC 6.3.5.5). Catalysed by carbamoyl-phosphate synthase large subunit: carB (LVJ80_10400); carbamoyl-phosphate synthase small subunit: carA (LVJ80_09840).
2. Carbamoyl phosphate <=> N-Carbamoyl-L-aspartate. Carbamoyl phosphate + L-Aspartate <=> Orthophosphate + N-Carbamoyl-L-aspartate (R01397, EC 2.1.3.2). Catalysed by aspartate carbamoyltransferase catalytic subunit: pyrB (LVJ80_12755); aspartate carbamoyltransferase regulatory subunit: pyrI (LVJ80_12750).
3. N-Carbamoyl-L-aspartate <=> (S)-Dihydroorotate. (S)-Dihydroorotate + H2O <=> N-Carbamoyl-L-aspartate (R01993, EC 3.5.2.3). Catalysed by dihydroorotase: pyrC (LVJ80_08155).
4. (S)-Dihydroorotate <=> Orotate. (S)-Dihydroorotate + Quinone <=> Orotate + Hydroquinone (R01868, EC 1.3.5.2). Catalysed by dihydroorotate dehydrogenase: LVJ80_04440.
5. Orotate + 5-Phospho-alpha-D-ribose 1-diphosphate <=> Orotidine 5'-phosphate. Orotidine 5'-phosphate + Diphosphate <=> Orotate + 5-Phospho-alpha-D-ribose 1-diphosphate (R01870, EC 2.4.2.10). Catalysed by orotate phosphoribosyltransferase: pyrE (LVJ80_08080).
6. Orotidine 5'-phosphate <=> UMP. Orotidine 5'-phosphate <=> UMP + CO2 (R00965, EC 4.1.1.23). Catalysed by orotidine-5'-phosphate decarboxylase: pyrF (LVJ80_10825).

[Reaction sequence 15]
1. Glycerone phosphate <=> D-Glyceraldehyde 3-phosphate. D-Glyceraldehyde 3-phosphate <=> Glycerone phosphate (R01015, EC 5.3.1.1). Catalysed by triosephosphate isomerase (TIM): tpiA (LVJ80_04975).
2. D-Glyceraldehyde 3-phosphate <=> 3-Phospho-D-glyceroyl phosphate. D-Glyceraldehyde 3-phosphate + Orthophosphate + NAD+ <=> 3-Phospho-D-glyceroyl phosphate + NADH + H+ (R01061, EC 1.2.1.12). Catalysed by glyceraldehyde 3-phosphate dehydrogenase (phosphorylating): gap (LVJ80_01980).
3. 3-Phospho-D-glyceroyl phosphate <=> 3-Phospho-D-glycerate. ATP + 3-Phospho-D-glycerate <=> ADP + 3-Phospho-D-glyceroyl phosphate (R01512, EC 2.7.2.3). Catalysed by phosphoglycerate kinase: LVJ80_05360.
4. 3-Phospho-D-glycerate <=> 2-Phospho-D-glycerate. 2-Phospho-D-glycerate <=> 3-Phospho-D-glycerate (R01518, EC 5.4.2.11). Catalysed by 2,3-bisphosphoglycerate-dependent phosphoglycerate mutase: LVJ80_03285.
5. 2-Phospho-D-glycerate <=> Phosphoenolpyruvate. 2-Phospho-D-glycerate <=> Phosphoenolpyruvate + H2O (R00658, EC 4.2.1.11). Catalysed by enolase 1/2/3: eno (LVJ80_09465).
6. Phosphoenolpyruvate <=> Pyruvate. ATP + Pyruvate <=> ADP + Phosphoenolpyruvate (R00200, EC 2.7.1.40). Catalysed by pyruvate kinase: pyk (LVJ80_12770).

[Reaction sequence 16]
1. L-Aspartate <=> 4-Phospho-L-aspartate. Reaction R00480 (LVJ80_10950), as in step 1 of reaction sequence 5.
2. 4-Phospho-L-aspartate <=> L-Aspartate 4-semialdehyde. Reaction R02291 (asd), as in step 2 of reaction sequence 5.
3. L-Aspartate 4-semialdehyde <=> L-Homoserine. L-Homoserine + NAD+ <=> L-Aspartate 4-semialdehyde + NADH + H+ (R01773, EC 1.1.1.3). Catalysed by homoserine dehydrogenase: LVJ80_13215. Alternatively: L-Homoserine + NADP+ <=> L-Aspartate 4-semialdehyde + NADPH + H+ (R01775, EC 1.1.1.3). Catalysed by homoserine dehydrogenase: LVJ80_13215.
4. L-Homoserine <=> O-Phospho-L-homoserine. ATP + L-Homoserine <=> ADP + O-Phospho-L-homoserine (R01771, EC 2.7.1.39). Catalysed by homoserine kinase type II: thrB (LVJ80_08415).
5. O-Phospho-L-homoserine <=> L-Threonine. O-Phospho-L-homoserine + H2O <=> L-Threonine + Orthophosphate (R01466, EC 4.2.3.1). Catalysed by threonine synthase: thrC (LVJ80_07920).

[Reaction sequence 17]
1. UDP <=> dUDP. Reaction R02018 (nrdA, nrdB), as in step 7 of reaction sequence 9.
2. dUDP <=> dUTP. Reaction R02331 (ndk), as in step 8 of reaction sequence 9.
3. dUTP <=> dUMP. dUTP + H2O <=> dUMP + Diphosphate (R02100, EC 3.6.1.23). Catalysed by dUTP diphosphatase: dut (LVJ80_11885).
4. dUMP <=> dTMP. dUMP + 5,10-Methylenetetrahydrofolate <=> Dihydrofolate + dTMP (R02101, EC 2.1.1.45). Catalysed by thymidylate synthase: LVJ80_07810.
5. dTMP <=> dTDP. ATP + dTMP <=> ADP + dTDP (R02094, EC 2.7.4.9). Catalysed by dTMP kinase: tmk (LVJ80_05985).
6. dTDP <=> dTTP. ATP + dTDP <=> ADP + dTTP (R02093, EC 2.7.4.6). Catalysed by nucleoside-diphosphate kinase: ndk.

[Reaction sequence 18]
1. L-Glutamate <=> N-Acetyl-L-glutamate. Acetyl-CoA + L-Glutamate <=> CoA + N-Acetyl-L-glutamate (R00259, EC 2.3.1.1). Catalysed by glutamate N-acetyltransferase / amino-acid N-acetyltransferase: argJ (LVJ80_01210); amino-acid N-acetyltransferase: argA (LVJ80_12625).
2. N-Acetyl-L-glutamate <=> N-Acetyl-L-glutamate 5-phosphate. ATP + N-Acetyl-L-glutamate <=> ADP + N-Acetyl-L-glutamate 5-phosphate (R02649, EC 2.7.2.8). Catalysed by acetylglutamate kinase: argB (LVJ80_06105).
3. N-Acetyl-L-glutamate 5-phosphate <=> N-Acetyl-L-glutamate 5-semialdehyde. N-Acetyl-L-glutamate 5-semialdehyde + Orthophosphate + NADP+ <=> N-Acetyl-L-glutamate 5-phosphate + NADPH + H+ (R03443, EC 1.2.1.38). Catalysed by N-acetyl-gamma-glutamyl-phosphate reductase: argC (LVJ80_06315).
4. N-Acetyl-L-glutamate 5-semialdehyde <=> N-Acetylornithine. N-Acetylornithine + 2-Oxoglutarate <=> N-Acetyl-L-glutamate 5-semialdehyde + L-Glutamate (R02283, EC 2.6.1.11). Catalysed by acetylornithine/N-succinyldiaminopimelate aminotransferase: LVJ80_10565.
5. N-Acetylornithine <=> L-Ornithine. N-Acetylornithine + L-Glutamate <=> L-Ornithine + N-Acetyl-L-glutamate (R02282, EC 2.3.1.35). Catalysed by glutamate N-acetyltransferase / amino-acid N-acetyltransferase: argJ.

[Reaction sequence 19]
1. UMP <=> UDP. ATP + UMP <=> ADP + UDP (R00158, EC 2.7.4.22). Catalysed by uridylate kinase: pyrH (LVJ80_03015).
2. UDP <=> UTP. ATP + UDP <=> ADP + UTP (R00156, EC 2.7.4.6). Catalysed by nucleoside-diphosphate kinase: ndk.
3. UTP <=> CTP. ATP + UTP + Ammonia <=> ADP + Orthophosphate + CTP (R00571, EC 6.3.4.2). Catalysed by CTP synthase: LVJ80_05455. Alternatively: ATP + UTP + L-Glutamine + H2O <=> ADP + Orthophosphate + CTP + L-Glutamate (R00573, EC 6.3.4.2). Catalysed by CTP synthase: LVJ80_05455.
4. CTP <=> CDP. ATP + CDP <=> ADP + CTP (R00570, EC 2.7.4.6). Catalysed by nucleoside-diphosphate kinase: ndk.

[Reaction sequence 20]
1. Sedoheptulose 7-phosphate <=> D-glycero-beta-D-manno-Heptose 7-phosphate (R05645, EC 5.3.1.28). Catalysed by D-sedoheptulose 7-phosphate isomerase: LVJ80_05790.
2. D-glycero-beta-D-manno-Heptose 7-phosphate <=> D-glycero-beta-D-manno-Heptose 1,7-bisphosphate. ATP + D-glycero-beta-D-manno-Heptose 7-phosphate <=> ADP + D-glycero-beta-D-manno-Heptose 1,7-bisphosphate (R05646, EC 2.7.1.167). Catalysed by D-glycero-beta-D-manno-heptose-7-phosphate kinase: rfaE1 (LVJ80_04235).
3. D-glycero-beta-D-manno-Heptose 1,7-bisphosphate <=> D-glycero-beta-D-manno-Heptose 1-phosphate. D-glycero-beta-D-manno-Heptose 1,7-bisphosphate + H2O <=> D-glycero-beta-D-manno-Heptose 1-phosphate + Orthophosphate (R05647, EC 3.1.3.82). Catalysed by D-glycero-D-manno-heptose 1,7-bisphosphate phosphatase: gmhB (LVJ80_14650).
4. D-glycero-beta-D-manno-Heptose 1-phosphate <=> ADP-D-glycero-beta-D-manno-heptose. ATP + D-glycero-beta-D-manno-Heptose 1-phosphate <=> Diphosphate + ADP-D-glycero-beta-D-manno-heptose (R05644, EC 2.7.7.70). Catalysed by D-glycero-beta-D-manno-heptose 1-phosphate adenylyltransferase: rfaE2 (LVJ80_07975).
5. ADP-D-glycero-beta-D-manno-heptose <=> ADP-L-glycero-beta-D-manno-heptose (R05176, EC 5.1.3.20). Catalysed by ADP-L-glycero-D-manno-heptose 6-epimerase: rfaD (LVJ80_00160).

[Reaction sequence 21]
1. beta-D-Glucose 6-phosphate <=> D-Glucono-1,5-lactone 6-phosphate. beta-D-Glucose 6-phosphate + NADP+ <=> D-Glucono-1,5-lactone 6-phosphate + NADPH + H+ (R02736, EC 1.1.1.363, 1.1.1.49). Catalysed by glucose-6-phosphate 1-dehydrogenase: zwf (LVJ80_01335). Alternatively: beta-D-Glucose 6-phosphate + NAD+ <=> D-Glucono-1,5-lactone 6-phosphate + NADH + H+ (R10907, EC 1.1.1.363). Catalysed by glucose-6-phosphate 1-dehydrogenase: zwf.
2. D-Glucono-1,5-lactone 6-phosphate <=> 6-Phospho-D-gluconate. D-Glucono-1,5-lactone 6-phosphate + H2O <=> 6-Phospho-D-gluconate (R02035, EC 3.1.1.31). Catalysed by 6-phosphogluconolactonase: pgl (LVJ80_01355).
3. 6-Phospho-D-gluconate <=> D-Ribulose 5-phosphate. 6-Phospho-D-gluconate + NADP+ <=> D-Ribulose 5-phosphate + CO2 + NADPH + H+ (R01528, EC 1.1.1.44). Catalysed by 6-phosphogluconate dehydrogenase: gnd (LVJ80_02070). Alternatively: 6-Phospho-D-gluconate + NAD+ <=> D-Ribulose 5-phosphate + CO2 + NADH + H+ (R10221, EC 1.1.1.343). Catalysed by 6-phosphogluconate dehydrogenase: gnd.

[Reaction sequence 22]
1. GTP <=> (8S)-3',8-Cyclo-7,8-dihydroguanosine 5'-triphosphate. GTP + S-Adenosyl-L-methionine + Reduced acceptor <=> (8S)-3',8-Cyclo-7,8-dihydroguanosine 5'-triphosphate + 5'-Deoxyadenosine + L-Methionine + Acceptor (R09394, EC 4.1.99.22). Catalysed by GTP 3',8-cyclase: moaA (LVJ80_06150).
2. (8S)-3',8-Cyclo-7,8-dihydroguanosine 5'-triphosphate <=> Precursor Z. (8S)-3',8-Cyclo-7,8-dihydroguanosine 5'-triphosphate + H2O <=> Precursor Z + Diphosphate (R11372, EC 4.6.1.17). Catalysed by cyclic pyranopterin monophosphate synthase: moaC (LVJ80_06170).
3. Precursor Z <=> Molybdopterin. Precursor Z + 2 Thiocarboxy-[sulfur-carrier protein] <=> Molybdopterin + 2 Sulfur-carrier protein (R09395, EC 2.8.1.12). Catalysed by molybdopterin synthase catalytic subunit: LVJ80_06180.
4. Molybdopterin <=> Adenylated molybdopterin. ATP + Molybdopterin <=> Diphosphate + Adenylated molybdopterin (R09726, EC 2.7.7.75). Catalysed by molybdopterin adenylyltransferase: moaB (LVJ80_06160).
5. Adenylated molybdopterin <=> Molybdoenzyme molybdenum cofactor. Adenylated molybdopterin + Molybdate <=> Molybdoenzyme molybdenum cofactor + AMP + H2O (R09735, EC 2.10.1.1). Catalysed by molybdopterin molybdotransferase: LVJ80_09935.

[Reaction sequence 23]
1. L-Arginine <=> Agmatine. L-Arginine <=> Agmatine + CO2 (R00566, EC 4.1.1.19). Catalysed by arginine decarboxylase: speA (LVJ80_10800).
2. Agmatine <=> Putrescine. Agmatine + H2O <=> Putrescine + Urea (R01157, EC 3.5.3.11). Catalysed by agmatinase: speB (LVJ80_10795).
3. New starting compound: S-Adenosyl-L-methionine <=> S-Adenosylmethioninamine. S-Adenosyl-L-methionine + H+ <=> S-Adenosylmethioninamine + CO2 (R00178, EC 4.1.1.50). Catalysed by S-adenosylmethionine decarboxylase: speD (LVJ80_04460).
4. S-Adenosylmethioninamine + Putrescine <=> Spermidine. S-Adenosylmethioninamine + Putrescine <=> 5'-Methylthioadenosine + Spermidine (R01920, EC 2.5.1.16). Catalysed by spermidine synthase: LVJ80_04450, LVJ80_13085.

[Reaction sequence 24]
1. D-Ribulose 5-phosphate <=> D-Arabinose 5-phosphate. D-Arabinose 5-phosphate <=> D-Ribulose 5-phosphate (R01530, EC 5.3.1.13). Catalysed by arabinose-5-phosphate isomerase: LVJ80_05565.
2. D-Arabinose 5-phosphate <=> 3-Deoxy-D-manno-octulosonate 8-phosphate. 3-Deoxy-D-manno-octulosonate 8-phosphate + Orthophosphate <=> Phosphoenolpyruvate + D-Arabinose 5-phosphate + H2O (R03254, EC 2.5.1.55). Catalysed by 2-dehydro-3-deoxyphosphooctonate aldolase (KDO 8-P synthase): kdsA (LVJ80_08710).
3. 3-Deoxy-D-manno-octulosonate 8-phosphate <=> 3-Deoxy-D-manno-octulosonate. 3-Deoxy-D-manno-octulosonate 8-phosphate + H2O <=> 3-Deoxy-D-manno-octulosonate + Orthophosphate (R03350, EC 3.1.3.45). Catalysed by 3-deoxy-D-manno-octulosonate 8-phosphate phosphatase (KDO 8-P phosphatase): LVJ80_05560.
4. 3-Deoxy-D-manno-octulosonate <=> CMP-3-deoxy-D-manno-octulosonate. CTP + 3-Deoxy-D-manno-octulosonate <=> Diphosphate + CMP-3-deoxy-D-manno-octulosonate (R03351, EC 2.7.7.38). Catalysed by 3-deoxy-manno-octulosonate cytidylyltransferase (CMP-KDO synthetase): kdsB (LVJ80_12070).

[Reaction sequence 25 (genes listed for only part of it)]
1. Oxaloacetate + Acetyl-CoA <=> Citrate. Citrate + CoA <=> Acetyl-CoA + H2O + Oxaloacetate (R00351, EC 2.3.3.1, 2.3.3.5). Catalysed by citrate synthase: gltA (LVJ80_07870); 2-methylcitrate synthase: prpC.
2. Citrate <=> Isocitrate. Citrate <=> cis-Aconitate + H2O (R01325, EC 4.2.1.3). Catalysed by aconitate hydratase 2 / 2-methylisocitrate dehydratase: acnB. Then: Isocitrate <=> cis-Aconitate + H2O (R01900, EC 4.2.1.3). Catalysed by aconitate hydratase 2 / 2-methylisocitrate dehydratase: acnB. Alternatively: Citrate <=> Isocitrate (R01324, EC 4.2.1.3). Catalysed by aconitate hydratase 2 / 2-methylisocitrate dehydratase: acnB.
3. Isocitrate <=> 2-Oxoglutarate. Reaction R01899 then R00268 or R00267 or R00709. No gene is listed for this step.

[Reaction sequence 26]
1. beta-D-Glucose 6-phosphate <=> D-Glucono-1,5-lactone 6-phosphate. Reaction R02736 (zwf), as in step 1 of reaction sequence 21.
2. D-Glucono-1,5-lactone 6-phosphate <=> 6-Phospho-D-gluconate. Reaction R02035 (pgl), as in step 2 of reaction sequence 21.
3. 6-Phospho-D-gluconate <=> 2-Dehydro-3-deoxy-6-phospho-D-gluconate. 6-Phospho-D-gluconate <=> 2-Dehydro-3-deoxy-6-phospho-D-gluconate + H2O (R02036, EC 4.2.1.12). Catalysed by phosphogluconate dehydratase: edd (LVJ80_01625).
4. 2-Dehydro-3-deoxy-6-phospho-D-gluconate <=> D-Glyceraldehyde 3-phosphate + Pyruvate (R05605, EC 4.1.2.14). Catalysed by 2-dehydro-3-deoxyphosphogluconate aldolase / (4S)-4-hydroxy-2-oxoglutarate aldolase: LVJ80_01155.

[Reaction sequence 27]
1. D-Galactose <=> alpha-D-Galactose (R10619, EC 5.1.3.3). Catalysed by aldose 1-epimerase: LVJ80_06825.
2. alpha-D-Galactose <=> alpha-D-Galactose 1-phosphate. ATP + alpha-D-Galactose <=> ADP + alpha-D-Galactose 1-phosphate (R01092, EC 2.7.1.6). Catalysed by galactokinase: galK (LVJ80_07130).
3. alpha-D-Galactose 1-phosphate + UDP-glucose <=> UDP-alpha-D-galactose + D-Glucose 1-phosphate. UDP-glucose + alpha-D-Galactose 1-phosphate <=> D-Glucose 1-phosphate + UDP-alpha-D-galactose (R00955, EC 2.7.7.12). Catalysed by UDPglucose--hexose-1-phosphate uridylyltransferase: galT (LVJ80_06840).
4. UDP-alpha-D-galactose <=> UDP-glucose. UDP-glucose <=> UDP-alpha-D-galactose (R00291, EC 5.1.3.2). Catalysed by UDP-glucose 4-epimerase: galE (LVJ80_00535).

[Reaction sequence 28]
1. 3-Methyl-2-oxobutanoic acid + Acetyl-CoA <=> alpha-Isopropylmalate. alpha-Isopropylmalate + CoA <=> Acetyl-CoA + 3-Methyl-2-oxobutanoic acid + H2O (R01213, EC 2.3.3.13). Catalysed by 2-isopropylmalate synthase: LVJ80_09170.
2. alpha-Isopropylmalate => (2R,3S)-3-Isopropylmalate. alpha-Isopropylmalate <=> 2-Isopropylmaleate + H2O (R03968, EC 4.2.1.33). Catalysed by 3-isopropylmalate/(R)-2-methylmalate dehydratase large subunit: leuC (LVJ80_13885); 3-isopropylmalate/(R)-2-methylmalate dehydratase small subunit: leuD (LVJ80_13860). Then: (2R,3S)-3-Isopropylmalate <=> 2-Isopropylmaleate + H2O (R04001, EC 4.2.1.33). Catalysed by 3-isopropylmalate/(R)-2-methylmalate dehydratase large subunit: leuC; 3-isopropylmalate/(R)-2-methylmalate dehydratase small subunit: leuD.
3. (2R,3S)-3-Isopropylmalate <=> 4-Methyl-2-oxopentanoate. (2R,3S)-3-Isopropylmalate + NAD+ <=> (2S)-2-Isopropyl-3-oxosuccinate + NADH + H+ (R04426, EC 1.1.1.85). Catalysed by 3-isopropylmalate dehydrogenase: leuB (LVJ80_13915). Then: 4-Methyl-2-oxopentanoate + CO2 <=> (2S)-2-Isopropyl-3-oxosuccinate (R01652). Non-enzymatic.

[Reaction sequence 29 (genes listed for only part of it)]
1. Acetyl-CoA <=> Malonyl-CoA. ATP + Acetyl-CoA + HCO3- <=> ADP + Orthophosphate + Malonyl-CoA (R00742, EC 6.4.1.2). Catalysed by acetyl-CoA carboxylase, biotin carboxylase subunit: accC (LVJ80_14505); acetyl-CoA carboxylase carboxyl transferase subunit alpha: LVJ80_09300; acetyl-CoA carboxylase carboxyl transferase subunit beta: accD (LVJ80_08690); acetyl-CoA carboxylase biotin carboxyl carrier protein: accB (LVJ80_14500).
2. Malonyl-CoA <=> Malonyl-[acyl-carrier protein]. Malonyl-CoA + Acyl-carrier protein <=> CoA + Malonyl-[acyl-carrier protein] (R01626, EC 2.3.1.39). Catalysed by [acyl-carrier-protein] S-malonyltransferase: fabD (LVJ80_05190).
3. From the substrate of step 1: Acetyl-CoA <=> Acetyl-[acyl-carrier protein]. Reaction R01624. No gene is listed for this step.
4. Acetyl-[acyl-carrier protein] + Malonyl-[acyl-carrier protein] <=> Acetoacetyl-[acp]. Reaction R04355 (LVJ80_09815, fabF, LVJ80_09830), as in step 1 of reaction sequence 1.
* Alternative to steps 3-4: Acetyl-CoA + Malonyl-[acyl-carrier protein] <=> Acetoacetyl-[acp]. Acetyl-CoA + Malonyl-[acyl-carrier protein] <=> Acetoacetyl-[acp] + CoA + CO2 (R10707, EC 2.3.1.180). Catalysed by 3-oxoacyl-[acyl-carrier-protein] synthase III: LVJ80_14540.

[Reaction sequence 30]
1. D-Glucose 1-phosphate <=> dTDP-glucose. dTTP + D-Glucose 1-phosphate <=> Diphosphate + dTDP-glucose (R02328, EC 2.7.7.24). Catalysed by glucose-1-phosphate thymidylyltransferase: rfbA (LVJ80_00270).
2. dTDP-glucose <=> dTDP-4-oxo-6-deoxy-D-glucose. dTDP-glucose <=> dTDP-4-oxo-6-deoxy-D-glucose + H2O (R06513, EC 4.2.1.46). Catalysed by dTDP-glucose 4,6-dehydratase: rfbB (LVJ80_00280).
3. dTDP-4-oxo-6-deoxy-D-glucose <=> dTDP-4-dehydro-beta-L-rhamnose (R06514, EC 5.1.3.13). Catalysed by dTDP-4-dehydrorhamnose 3,5-epimerase: rfbC (LVJ80_00245).
4. dTDP-4-dehydro-beta-L-rhamnose <=> dTDP-L-rhamnose. dTDP-L-rhamnose + NADP+ <=> dTDP-4-dehydro-beta-L-rhamnose + NADPH + H+ (R02777, EC 1.1.1.133). Catalysed by dTDP-4-dehydrorhamnose reductase: rfbD (LVJ80_00255).

[Reaction sequence 31 (genes listed for only part of it)]
1. D-Glucose 1-phosphate <=> UDP-glucose. UTP + D-Glucose 1-phosphate <=> Diphosphate + UDP-glucose (R00289, EC 2.7.7.9). Catalysed by UTP--glucose-1-phosphate uridylyltransferase: galU (LVJ80_00855).
2. UDP-glucose <=> Amylose. Reaction R00292. No gene is listed for this step.
3. From the substrate of step 1: D-Glucose 1-phosphate <=> ADP-glucose. ATP + D-Glucose 1-phosphate <=> Diphosphate + ADP-glucose (R00948, EC 2.7.7.27). Catalysed by glucose-1-phosphate adenylyltransferase: glgC (LVJ80_00105).
4. ADP-glucose <=> Amylose. ADP-glucose + Amylose <=> ADP + Amylose (R02421, EC 2.4.1.21). Catalysed by starch synthase: glgA (LVJ80_00115).
5. Amylose <=> Starch (R02110, EC 2.4.1.18). Catalysed by 1,4-alpha-glucan branching enzyme: glgB (LVJ80_00090).

[Reaction sequence 32]
1. Octanoyl-[acp] <=> [Lipoyl-carrier protein E2]-N6-octanoyl-L-lysine. Octanoyl-[acp] + Lipoyl-carrier protein E2 <=> [Lipoyl-carrier protein E2]-N6-octanoyl-L-lysine + Acyl-carrier protein (R12427, EC 2.3.1.181). Catalysed by lipoyl(octanoyl) transferase: lipB (LVJ80_00685).
2. [Lipoyl-carrier protein E2]-N6-octanoyl-L-lysine <=> Enzyme N6-(dihydrolipoyl)lysine. [Lipoyl-carrier protein E2]-N6-octanoyl-L-lysine + [Fe-S] cluster scaffold protein carrying a [4Fe-4S]2+ cluster + 2 S-Adenosyl-L-methionine + 2 Reduced [2Fe-2S] ferredoxin + 8 H+ <=> Enzyme N6-(dihydrolipoyl)lysine + [Fe-S] cluster scaffold protein + 2 Hydrogen sulfide + 4 Fe2+ + 2 L-Methionine + 2 5'-Deoxyadenosine + 2 Oxidized [2Fe-2S] ferredoxin (R12423, EC 2.8.1.8). Catalysed by lipoyl synthase: lipA (LVJ80_00665).
3. From the substrate of step 1: Octanoyl-[acp] <=> [Glycine cleavage system H]-N6-octanoyl-L-lysine. Octanoyl-[acp] + Glycine cleavage system H <=> [Glycine cleavage system H]-N6-octanoyl-L-lysine + Acyl-carrier protein (R12428, EC 2.3.1.181). Catalysed by lipoyl(octanoyl) transferase: lipB.
4. [Glycine cleavage system H]-N6-octanoyl-L-lysine <=> Dihydrolipoylprotein. [Glycine cleavage system H]-N6-octanoyl-L-lysine + [Fe-S] cluster scaffold protein carrying a [4Fe-4S]2+ cluster + 2 S-Adenosyl-L-methionine + 2 Reduced [2Fe-2S] ferredoxin + 8 H+ <=> Dihydrolipoylprotein + [Fe-S] cluster scaffold protein + 2 Hydrogen sulfide + 4 Fe2+ + 2 L-Methionine + 2 5'-Deoxyadenosine + 2 Oxidized [2Fe-2S] ferredoxin (R12424, EC 2.8.1.8). Catalysed by lipoyl synthase: lipA.

[Reaction sequence 33]
1. UDP-N-acetyl-alpha-D-glucosamine <=> UDP-2-acetamido-2,6-dideoxy-beta-L-arabino-hexos-4-ulose. UDP-N-acetyl-alpha-D-glucosamine <=> UDP-2-acetamido-2,6-dideoxy-beta-L-arabino-hexos-4-ulose + H2O (R09697, EC 4.2.1.115). Catalysed by UDP-N-acetylglucosamine 4,6-dehydratase: LVJ80_06735, pseB (LVJ80_07155).
2. UDP-2-acetamido-2,6-dideoxy-beta-L-arabino-hexos-4-ulose <=> UDP-2-acetamido-2,6-dideoxy-beta-L-lyxo-4-hexulose (R12553, EC 1.1.1.367). Catalysed by UDP-2-acetamido-2,6-beta-L-arabino-hexul-4-ose reductase: LVJ80_06730.
3. UDP-2-acetamido-2,6-dideoxy-beta-L-lyxo-4-hexulose <=> UDP-2-acetamido-2,6-dideoxy-beta-L-talose. UDP-2-acetamido-2,6-dideoxy-beta-L-lyxo-4-hexulose + NADPH + H+ <=> UDP-2-acetamido-2,6-dideoxy-beta-L-talose + NADP+ (R12552, EC 1.1.1.367). Catalysed by UDP-2-acetamido-2,6-beta-L-arabino-hexul-4-ose reductase: LVJ80_06730.
4. UDP-2-acetamido-2,6-dideoxy-beta-L-talose <=> UDP-N-acetyl-beta-L-fucosamine (R10676, EC 5.1.3.28). Catalysed by UDP-N-acetyl-L-fucosamine synthase: wecB (LVJ80_06725).

[Reaction sequence 34]
1. 5-(2-Hydroxyethyl)-4-methylthiazole <=> 4-Methyl-5-(2-phosphooxyethyl)thiazole. ATP + 5-(2-Hydroxyethyl)-4-methylthiazole <=> ADP + 4-Methyl-5-(2-phosphooxyethyl)thiazole (R04448, EC 2.7.1.50). Catalysed by hydroxyethylthiazole kinase: thiM (LVJ80_09410).
2. New starting compound: 4-Amino-5-hydroxymethyl-2-methylpyrimidine <=> 4-Amino-2-methyl-5-(phosphooxymethyl)pyrimidine. ATP + 4-Amino-5-hydroxymethyl-2-methylpyrimidine <=> ADP + 4-Amino-2-methyl-5-(phosphooxymethyl)pyrimidine (R03471, EC 2.7.1.49). Catalysed by hydroxymethylpyrimidine/phosphomethylpyrimidine kinase: thiD (LVJ80_09415).
3. 4-Amino-2-methyl-5-(phosphooxymethyl)pyrimidine <=> 4-Amino-5-hydroxymethyl-2-methylpyrimidine diphosphate. ATP + 4-Amino-2-methyl-5-(phosphooxymethyl)pyrimidine <=> ADP + 4-Amino-5-hydroxymethyl-2-methylpyrimidine diphosphate (R04509, EC 2.7.4.7). Catalysed by hydroxymethylpyrimidine/phosphomethylpyrimidine kinase: thiD.
4. 4-Amino-5-hydroxymethyl-2-methylpyrimidine diphosphate + 4-Methyl-5-(2-phosphooxyethyl)thiazole <=> Thiamin monophosphate. 4-Amino-5-hydroxymethyl-2-methylpyrimidine diphosphate + 4-Methyl-5-(2-phosphooxyethyl)thiazole <=> Diphosphate + Thiamin monophosphate (R03223, EC 2.5.1.3). Catalysed by thiamine-phosphate pyrophosphorylase: thiE (LVJ80_09420).

[Reaction sequence 35]
1. 1,6-Anhydro-N-acetyl-beta-muramate <=> N-Acetylmuramic acid 6-phosphate. ATP + 1,6-Anhydro-N-acetyl-beta-muramate + H2O <=> ADP + N-Acetylmuramic acid 6-phosphate (R12755, EC 2.7.1.170). Catalysed by anhydro-N-acetylmuramic acid kinase: LVJ80_10435.
2. N-Acetylmuramic acid 6-phosphate <=> N-Acetylmuramate. N-Acetylmuramic acid 6-phosphate + H2O <=> N-Acetylmuramate + Orthophosphate (R11785, EC 3.1.3.105). Catalysed by N-acetyl-D-muramate 6-phosphate phosphatase: LVJ80_00440.
3. N-Acetylmuramate <=> N-Acetylmuramic acid alpha-1-phosphate. N-Acetylmuramate + ATP <=> N-Acetylmuramic acid alpha-1-phosphate + ADP (R11024, EC 2.7.1.221). Catalysed by N-acetylmuramate 1-kinase: amgK (LVJ80_03350).
4. N-Acetylmuramic acid alpha-1-phosphate <=> UDP-N-acetylmuramate. N-Acetylmuramic acid alpha-1-phosphate + UTP <=> UDP-N-acetylmuramate + Diphosphate (R11025, EC 2.7.7.99). Catalysed by N-acetyl-alpha-D-muramate 1-phosphate uridylyltransferase: murU (LVJ80_03320).

[Reaction sequence 36]
1. Chorismate <=> Prephenate (R01715, EC 5.4.99.5). Catalysed by chorismate mutase / prephenate dehydratase: pheA (LVJ80_06460).
2. Prephenate <=> Phenylpyruvate. Prephenate <=> Phenylpyruvate + H2O + CO2 (R01373, EC 4.2.1.51). Catalysed by chorismate mutase / prephenate dehydratase: pheA.
3. Phenylpyruvate <=> L-Phenylalanine. L-Phenylalanine + 2-Oxoglutarate <=> Phenylpyruvate + L-Glutamate (R00694, EC 2.6.1.57, 2.6.1.9). Catalysed by histidinol-phosphate aminotransferase: hisC; aromatic-amino-acid transaminase: LVJ80_12465.

[Reaction sequence 37]
1. Chorismate <=> Prephenate. Reaction R01715 (pheA), as in step 1 of reaction sequence 36.
2. Prephenate <=> 3-(4-Hydroxyphenyl)pyruvate. Prephenate + NAD+ <=> 3-(4-Hydroxyphenyl)pyruvate + CO2 + NADH + H+ (R01728, EC 1.3.1.12). Catalysed by prephenate dehydrogenase: LVJ80_13525.
3. 3-(4-Hydroxyphenyl)pyruvate <=> L-Tyrosine. L-Tyrosine + 2-Oxoglutarate <=> 3-(4-Hydroxyphenyl)pyruvate + L-Glutamate (R00734, EC 2.6.1.57, 2.6.1.9). Catalysed by histidinol-phosphate aminotransferase: hisC; aromatic-amino-acid transaminase: LVJ80_12465.

This pathway is Metabolic pathways - Alysiella crassa.
KEGG pathway acrs01100
